SRR9220042.asm1 (Gibbons-Lab/2021_microbiome_course_data): Alternate Carbon Metabolism (part 2 of 2)
Organism: an organism or community that the file does not name
208 reactions and 243 genes.
The model file names no subsystems; reactions are grouped by the subsystem or pathway that their identifiers have in BiGG, VMH, KEGG or MetaCyc, so a group may be only a fragment of its pathway.

106. L-ribulose-phosphate 4-epimerase, EC 5.1.3.4
   L-Ribulose 5-phosphate <=> D-Xylulose 5-phosphate  (cytosol)
   Genes: k141_118_17 or k141_189_55 or k141_301_43 or k141_45_6
   Rhea 22368, 22369; KEGG R05850; MetaNetX MNXR103434

107. L-ascorbate 6-phosphate lactonase, EC 3.1.1.-
   L-ascorbate-6-phosphate + H2O => 3-keto-L-gulonate-6-phosphate + H+  (cytosol)
   Genes: k141_45_12
   Rhea 28803, 28804; KEGG R07677; MetaNetX MNXR138067

108. 3-keto-L-gulonate 6-phosphate decarboxylase, EC 4.1.1.85
   3-keto-L-gulonate-6-phosphate + H+ => CO2 + L-Xylulose 5-phosphate  (cytosol)
   Genes: k141_118_15 or k141_45_8
   Rhea 14353, 14354; KEGG R07125; MetaNetX MNXR100935

109. L-xylulose 5-phosphate 3-epimerase, EC 5.-.-.-, 5.1.3.22
   L-Xylulose 5-phosphate => L-Ribulose 5-phosphate  (cytosol)
   Genes: k141_118_16 or k141_45_7
   Rhea 18497, 18498; KEGG R03244; MetaNetX MNXR105224

110. 6-phospho-beta-glucosidase
   6-Phospho-beta-D-glucosyl-(1,4)-D-glucose + H2O => D-Glucose 6-phosphate + D-Glucose  (cytosol)
   Genes: k141_141_56 or k141_194_42 or k141_295_25 or k141_51_24
   MetaNetX MNXR96242

111. 3,5-cyclic-nucleotide phosphodiesterase
   Cyclic diguanosine monophosphate + H2O => 5-Phosphoguanylyl(3->5)guanosine + H+  (cytosol)
   Genes: k141_131_11 or k141_132_32 or k141_135_46 or k141_136_30 or k141_156_21 or k141_194_138 or k141_259_13 or k141_314_5 or k141_314_9
   MetaNetX MNXR96524

112. Cinnamate dioxygenase, EC 1.14.12.19
   Trans-Cinnamate + H+ + NADH + O2 => Cis-3-(3-carboxyethenyl)-3,5-cyclohexadiene-1,2-diol + NAD+  (cytosol)
   Genes: k141_40_17 and k141_40_18 and k141_40_19 and k141_40_21
   Rhea 25058, 25059; KEGG R06783; MetaNetX MNXR96722

113. 2,3-dihydroxycinnamate dehydrogenase, EC 1.3.1.87
   Cis-3-(3-carboxyethenyl)-3,5-cyclohexadiene-1,2-diol + NAD+ => 2,3-dihydroxicinnamic acid + H+ + NADH  (cytosol)
   Genes: k141_40_20
   Rhea 25066, 25067; KEGG R06785; MetaNetX MNXR97378

114. Cytidine hydrolase, EC 3.2.2.3, 3.2.2.8
   Cytidine + H2O => Cytosine + D-Ribose  (cytosol)
   Genes: k141_189_24 or k141_227_30 or k141_288_15
   Rhea 27958, 27959; KEGG R02137; MetaNetX MNXR97040

115. 2,3-diaminopropionate amonnia lyase, EC 4.3.1.15
   2,3-diaminopropionate + H2O + H+ => 2 Ammonium + Pyruvate  (cytosol)
   Rhea 22084, 22085; KEGG R00195; MetaNetX MNXR97138

116. Diacetylchitobiose-6-phosphate hydrolase
   Diacetylchitobiose-6-phosphate + H2O => N-Acetyl-D-glucosamine 6-phosphate + N-Acetyl-D-glucosamine  (cytosol)
   Genes: k141_194_42
   MetaNetX MNXR96671

117. 2,5-diketo-D-gluconate reductase
   2,5-diketo-D-gluconate + H+ + NADPH => 2-Dehydro-L-gulonate + NADP+  (cytosol)
   Genes: k141_121_24 or k141_69_1
   MetaNetX MNXR97489

118. 2-Dehydro-L-gulonate reductase to gluconate (NADH)
   2-Dehydro-L-gulonate + H+ + NADH => D-Gluconate + NAD+  (cytosol)
   Genes: k141_134_20
   MetaNetX MNXR94785

119. 2-Dehydro-L-gulonate reductase to gluconate (NADPH)
   2-Dehydro-L-gulonate + H+ + NADPH => D-Gluconate + NADP+  (cytosol)
   Genes: k141_134_20
   MetaNetX MNXR94786

120. 2-dehydro-L-gulonate reductase (NADH)
   2-Dehydro-L-gulonate + H+ + NADH => L-Idonate + NAD+  (cytosol)
   Genes: k141_134_20
   MetaNetX MNXR94787

121. 2-dehydro-L-gulonate reductase (NADPH)
   2-Dehydro-L-gulonate + H+ + NADPH => L-Idonate + NADP+  (cytosol)
   Genes: k141_134_20
   MetaNetX MNXR94788

122. 2,5-diketo-D-gluconate reductase (NADH)
   2,5-diketo-D-gluconate + H+ + NADH => 5-Dehydro-D-gluconate + NAD+  (cytosol)
   Genes: k141_134_20
   Rhea 30103, 30104; MetaNetX MNXR97490

123. 2,5-diketo-D-gluconate reductase (NADPH), EC 1.1.1.215
   2,5-diketo-D-gluconate + H+ + NADPH => 5-Dehydro-D-gluconate + NADP+  (cytosol)
   Genes: k141_134_20
   Rhea 27634, 27635; KEGG R08879; MetaNetX MNXR97491

124. Deoxyribokinase, EC 2.7.1.15
   ATP + Deoxyribose => 2-Deoxy-D-ribose 5-phosphate + ADP + H+  (cytosol)
   Genes: k141_252_26 or k141_80_6
   KEGG R02750; MetaNetX MNXR97781

125. Deoxyribose-phosphate aldolase, EC 4.1.2.4
   2-Deoxy-D-ribose 5-phosphate => Acetaldehyde + Glyceraldehyde 3-phosphate  (cytosol)
   Genes: k141_89_31
   Rhea 12821, 12822; KEGG R01066; MetaNetX MNXR97787

126. Phosphopentomutase 2 (deoxyribose), EC 5.4.2.7
   2-Deoxy-D-ribose 1-phosphate <=> 2-Deoxy-D-ribose 5-phosphate  (cytosol)
   Genes: k141_89_29
   Rhea 25205, 25206; KEGG R02749; MetaNetX MNXR103116

127. D(-)-tartrate dehydratase, EC 4.2.1.81
   D-tartrate => H2O + Oxaloacetate  (cytosol)
   Genes: k141_141_113 or k141_35_4 or k141_45_79
   Rhea 18289, 18290; KEGG R00340; MetaNetX MNXR97802

128. D-fructose 1-phosphate phosphatase
   D-Fructose 1-phosphate + H2O => D-Fructose + Phosphate  (cytosol)
   Genes: k141_141_34 or k141_231_12 or k141_311_112 or k141_61_17

129. L-fucose isomerase, EC 5.3.1.3
   L-Fucose <=> L-fuculose  (cytosol)
   Genes: k141_304_74
   MetaNetX MNXR99468

130. L-fuculokinase, EC 2.7.1.51
   ATP + L-fuculose => ADP + L-Fuculose 1-phosphate + H+  (cytosol)
   Genes: k141_304_73
   Rhea 12376, 12377; KEGG R03241; MetaNetX MNXR99469

131. Beta-fructofuranosidase, EC 3.2.1.26
   H2O + Sucrose 6-phosphate => D-Fructose + D-Glucose 6-phosphate  (cytosol)
   KEGG R03921; MetaNetX MNXR99590

132. Fructose-1-phosphate kinase, EC 2.7.1.56
   ATP + D-Fructose 1-phosphate => ADP + D-Fructose 1,6-bisphosphate + H+  (cytosol)
   Genes: k141_259_22
   Rhea 14213, 14214; MetaNetX MNXR99652

133. Glycerol-2-phosphate phosphatase, EC 3.1.3.19
   Glycerol 2-phosphate + H2O => Glycerol + Phosphate  (cytosol)
   Genes: k141_40_12
   Rhea 13105, 13106; KEGG R01043; MetaNetX MNXR99852

134. Glycerol 2-phosphate phosphatase (periplasmic), EC 3.1.3.19
   Glycerol 2-phosphate + H2O => Glycerol + Phosphate  (periplasm)
   Genes: k141_168_35 or k141_62_17
   Rhea 13105, 13106; KEGG R01043; MetaNetX MNXR99852

135. Galactarate dehydratase, EC 4.2.1.42
   D-Galactarate => 5-Dehydro-4-deoxy-D-glucarate + H2O  (cytosol)
   Genes: k141_0_66 or k141_267_30
   Rhea 16005, 16006; KEGG R05608; MetaNetX MNXR99955

136. 5-dehydro-4-deoxyglucarate aldolase, EC 4.1.2.20
   5-Dehydro-4-deoxy-D-glucarate => 2-Hydroxy-3-oxopropanoate + Pyruvate  (cytosol)
   Genes: k141_267_28
   Rhea 27726, 27727; KEGG R02754; MetaNetX MNXR100219

137. Hydroxypyruvate isomerase, EC 5.3.1.22
   Hydroxypyruvate <=> 2-Hydroxy-3-oxopropanoate  (cytosol)
   Genes: k141_141_82 or k141_289_6
   Rhea 11952, 11953; KEGG R01394; MetaNetX MNXR100692

138. Tartronate semialdehyde reductase, EC 1.1.1.60
   2-Hydroxy-3-oxopropanoate + H+ + NADH <=> (R)-Glycerate + NAD+  (cytosol)
   Genes: k141_267_27 or k141_289_5
   Rhea 18845, 18846; KEGG R01745; MetaNetX MNXR100682

139. L-galactonate oxidoreductase, EC 1.1.1.
   L-Galactonate + NAD+ => H+ + NADH + D-Tagaturonate  (cytosol)
   Genes: k141_89_54
   Rhea 30183, 30184; MetaNetX MNXR99956

140. Glucuronate isomerase (D-galacturonate), EC 5.3.1.12
   D-Galacturonate <=> D-Tagaturonate  (cytosol)
   Genes: k141_284_6
   KEGG R01983; MetaNetX MNXR100469

141. Tagaturonate reductase, EC 1.1.1.58
   D-Altronate + NAD+ <=> H+ + NADH + D-Tagaturonate  (cytosol)
   Genes: k141_295_13
   Rhea 17813, 17814; KEGG R02555; MetaNetX MNXR104710

142. Galactonate dehydratase, EC 4.2.1.140, 4.2.1.6
   D-Galactonate => 2-Dehydro-3-deoxy-D-galactonate + H2O  (cytosol)
   Genes: k141_231_17
   Rhea 18649, 18650; KEGG R03033; MetaNetX MNXR99957

143. 2-dehydro-3-deoxygalactonokinase, EC 2.7.1.178, 2.7.1.58
   2-Dehydro-3-deoxy-D-galactonate + ATP => 2-Dehydro-3-deoxy-D-galactonate 6-phosphate + ADP + H+  (cytosol)
   Genes: k141_231_15
   Rhea 16525, 16526; KEGG R03387; MetaNetX MNXR97213

144. Aldose-1-epimerase, EC 5.1.3.3
   Beta D-Galactose => D-Galactose  (periplasm)
   Genes: k141_311_43
   Rhea 28675, 28676; MetaNetX MNXR99987

145. A-galactosidase (melibiose), EC 3.2.1.22
   H2O + Melibiose => D-Galactose + D-Glucose  (cytosol)
   Genes: k141_210_13 or k141_311_108 or k141_45_81
   MetaNetX MNXR138470

146. Galactokinase, EC 2.7.1.6
   ATP + D-Galactose <=> ADP + Alpha-D-Galactose 1-phosphate + H+  (cytosol)
   Genes: k141_131_47 or k141_311_44
   Rhea 13553, 13554; KEGG R01092; MetaNetX MNXR99985

147. Glucarate dehydratase, EC 4.2.1.40
   D-Glucarate => 5-Dehydro-4-deoxy-D-glucarate + H2O  (cytosol)
   Genes: k141_304_88 or k141_304_89
   Rhea 14573, 14574; KEGG R02752; MetaNetX MNXR100220

148. Galactitol-1-phosphate dehydrogenase, EC 1.1.1.251
   Galactitol 1-phosphate + NAD+ <=> H+ + NADH + D-Tagatose 6-phosphate  (cytosol)
   Genes: k141_122_4 or k141_131_3 or k141_310_47 or k141_62_22
   KEGG R05571; MetaNetX MNXR100275

149. Phosphofructokinase, EC 2.7.1.11, 2.7.1.144, 2.7.1.56
   ATP + D-Tagatose 6-phosphate => ADP + H+ + D-Tagatose 1,6-biphosphate  (cytosol)
   Genes: k141_0_18 or k141_194_31 or k141_255_2
   Rhea 12420, 12421; KEGG R03236; MetaNetX MNXR102509

150. Glycolate oxidase
   Glycolate + Ubiquinone-8 => Glyoxylate + Ubiquinol-8  (cytosol)
   Genes: k141_29_46 or (k141_29_44 and k141_29_45 and k141_29_46)
   MetaNetX MNXR100339

151. Glycolate oxidase
   Glycolate + Menaquinone 8 => Glyoxylate + Menaquinol 8  (cytosol)
   Genes: k141_29_46 or (k141_29_44 and k141_29_45 and k141_29_46)
   MetaNetX MNXR100340

152. Glycolate oxidase
   2-Demethylmenaquinone 8 + Glycolate => 2-Demethylmenaquinol 8 + Glyoxylate  (cytosol)
   Genes: k141_29_46 or (k141_29_44 and k141_29_45 and k141_29_46)
   MetaNetX MNXR100341

153. 3-phosphohydroxypyruvate phosphatase
   3-Phosphohydroxypyruvate + H2O => Hydroxypyruvate + Phosphate  (cytosol)
   Genes: k141_194_120

154. Hydroxypyruvate reductase (NADH), EC 1.1.1.26, 1.1.1.29, 1.1.1.81
   H+ + Hydroxypyruvate + NADH => (R)-Glycerate + NAD+  (cytosol)
   Genes: k141_134_20 or k141_234_111 or k141_275_4 or k141_304_62 or k141_51_14
   Rhea 17905, 17906; KEGG R01388; MetaNetX MNXR100325

155. Hydroxypyruvate reductase (NADPH), EC 1.1.1.79, 1.1.1.81
   H+ + Hydroxypyruvate + NADPH => (R)-Glycerate + NADP+  (cytosol)
   Genes: k141_134_20 or k141_234_111 or k141_51_14
   Rhea 18657, 18658; KEGG R01392; MetaNetX MNXR100336

156. Myo-Inositol:oxygen oxidoreductase, EC 1.13.99.1
   Myo-Inositol + O2 <=> D-Glucuronate + H2O + H+  (cytosol)
   Genes: k141_301_154
   Rhea 23696, 23697; KEGG R01184; MetaNetX MNXR100839

157. Glucuronate isomerase (D-glucuronate), EC 5.3.1.12
   D-Glucuronate <=> D-Fructuronate  (cytosol)
   Genes: k141_284_6
   Rhea 13049, 13050; KEGG R01482; MetaNetX MNXR100468

158. Mannonate oxidoreductase, EC 1.1.1.57
   D-Mannonate + NAD+ <=> D-Fructuronate + H+ + NADH  (cytosol)
   Genes: k141_295_40 or k141_8_13
   Rhea 15729, 15730; KEGG R02454; MetaNetX MNXR101389

159. B-galactosidase, EC 3.2.1.108, 3.2.1.23
   H2O + Lactose => D-Galactose + D-Glucose  (cytosol)
   Genes: k141_137_3 or k141_168_3 or k141_39_20
   Rhea 10076, 10077; KEGG R01100, R06114; MetaNetX MNXR101000

160. B-galactosidase, EC 3.2.1.108, 3.2.1.23
   H2O + Lactose => D-Galactose + D-Glucose  (periplasm)
   Genes: k141_39_20
   Rhea 10076, 10077; KEGG R01100, R06114; MetaNetX MNXR101000

161. Lyxose isomerase, EC 5.3.1.-
   L-Lyxose => L-Xylulose  (cytosol)
   Genes: k141_0_4
   KEGG R01906; MetaNetX MNXR138561

162. L-xylulokinase, EC 2.7.1.53
   ATP + L-Xylulose => ADP + H+ + L-Xylulose 5-phosphate  (cytosol)
   Genes: k141_118_14 or k141_189_57
   Rhea 18869, 18870; KEGG R01901; MetaNetX MNXR138925

163. Malate decarboxylating oxidoreductase (decarboxylating), EC 1.1.1.83
   D-Malate + NAD+ => CO2 + NADH + Pyruvate  (cytosol)
   Genes: k141_194_107
   Rhea 18365, 18366; KEGG R00215; MetaNetX MNXR101339

164. 2-O-alpha-mannosyl-6-phosphate-D-glycerate hydrolase, EC 3.2.1.170
   H2O + 2(alpha-D-Mannosyl-6-phosphate)-D-glycerate => (R)-Glycerate + D-Mannose 6-phosphate  (cytosol)
   KEGG R09645; MetaNetX MNXR101397

165. Mannose 6-phosphate phosphatase
   H2O + D-Mannose 6-phosphate => D-Mannose + Phosphate  (cytosol)
   Genes: k141_129_58 or k141_194_35 or k141_231_12 or k141_311_112
   Rhea 28554, 28555; MetaNetX MNXR101671

166. Hexokinase (D-mannose:ATP), EC 2.7.1.1, 2.7.1.7
   ATP + D-Mannose => ADP + H+ + D-Mannose 6-phosphate  (cytosol)
   Genes: k141_168_46 or k141_234_25
   Rhea 11028, 11029; KEGG R01326; MetaNetX MNXR95795

167. Phosphomannomutase, EC 5.4.2.8
   D-Mannose 1-phosphate <=> D-Mannose 6-phosphate  (cytosol)
   Genes: k141_131_44 or k141_43_47
   Rhea 11140, 11141; KEGG R01818; MetaNetX MNXR101729

168. 1-O-Methyl-Beta-D-glucuronidase
   H2O + 1-O-methyl-Beta-D-glucuronate => D-Glucuronate + Methanol  (cytosol)
   Genes: k141_78_81

169. Alcohol dehydrogenase (methanol), EC 1.1.1.244
   Methanol + NAD+ <=> Formaldehyde + H+ + NADH  (cytosol)
   Genes: k141_118_28 or k141_168_15 or k141_194_40
   Rhea 19401, 19402; KEGG R00605; MetaNetX MNXR95708

170. D-mannonate hydrolyase, EC 4.2.1.8
   D-Mannonate => 2-Dehydro-3-deoxy-D-gluconate + H2O  (cytosol)
   Genes: k141_8_12
   Rhea 20097, 20098; KEGG R05606; MetaNetX MNXR138624

171. 2-Oxobutanoate formate lyase, EC 2.3.1.54
   2-Oxobutanoate + CoA => Formate + Propanoyl-CoA  (cytosol)
   Genes: k141_138_15 or k141_40_60 or k141_46_6 or (k141_0_56 and k141_138_16) or (k141_138_15 and k141_138_16) or (k141_267_19 and k141_46_7) or (k141_46_6 and k141_46_7) or (k141_40_60 and k141_46_6 and k141_46_7)
   Rhea 28054, 28055; KEGG R06987; MetaNetX MNXR102135

172. Formyl-CoA Transferase, EC 2.8.3.16
   Formyl-CoA(4-) + Oxalate <=> Formate + Oxalyl-CoA  (cytosol)
   Genes: k141_68_2
   Rhea 16545, 16546; KEGG R07290; MetaNetX MNXR99616

173. Oxalyl-CoA decarboxylase, EC 4.1.1.8
   H+ + Oxalyl-CoA => CO2 + Formyl-CoA(4-)  (cytosol)
   Genes: k141_68_3
   Rhea 19333, 19334; KEGG R01908; MetaNetX MNXR102239

174. Ring 1,2-phenylacetyl-CoA epoxidase (NADPH)
   H+ + NADPH + O2 + Phenylacetyl-CoA => H2O + NADP+ + Ring 1,2-epoxyphenylacetyl-CoA  (cytosol)
   Genes: k141_311_165
   MetaNetX MNXR102314

175. Ring 1,2-epoxyphenylacetyl-CoA isomerase (oxepin-CoA forming)
   Ring 1,2-epoxyphenylacetyl-CoA <=> 2-oxepin-2(3H)-ylideneacetyl-CoA  (cytosol)
   Genes: k141_178_10
   MetaNetX MNXR103993

176. Oxepin-CoA hydrolase/ 3-oxo-5,6-dehydrosuberyl-CoA semialdehyde dehydrogenase (NADP+)
   2-oxepin-2(3H)-ylideneacetyl-CoA + 2 H2O + NADP+ => 3-oxo-5,6-dehydrosuberyl-CoA + 2 H+ + NADPH  (cytosol)
   Rhea 34875, 34876; MetaNetX MNXR102240

177. 3-oxo-5,6-dehydrosuberyl-CoA thiolase, EC 2.3.1.223
   3-oxo-5,6-dehydrosuberyl-CoA + CoA => 2,3-dehydroadipyl-CoA + Acetyl-CoA  (cytosol)
   Genes: k141_129_90 or (k141_129_90 and k141_178_10)
   Rhea 34439, 34440; MetaNetX MNXR102241

178. 2,3-dehydroadipyl-CoA hydratase, EC 4.2.1.17
   2,3-dehydroadipyl-CoA + H2O <=> (3S)-3-Hydroxyadipyl-CoA  (cytosol)
   Genes: k141_129_91 or k141_189_30 or k141_61_69
   Rhea 34863, 34864; MetaNetX MNXR97357

179. Acetyl-CoA:acetoacetyl-CoA transferase, EC 2.8.3.8, 2.8.3.9
   Acetoacetate + Acetyl-CoA => Acetoacetyl-CoA + Acetate  (cytosol)
   Genes: k141_78_2 or (k141_136_31 and k141_136_32)
   Rhea 27806, 27807; KEGG R01359; MetaNetX MNXR95193

180. Acetyl-CoA:hexanoate-CoA transferase, EC 2.8.3.8
   Acetyl-CoA + Hexanoate (n-C6:0) => Acetate + Hexanoyl-CoA (n-C6:0CoA)  (cytosol)
   Genes: k141_136_31 and k141_136_32
   MetaNetX MNXR100751

181. Phytase (periplasm)
   6 H2O + Myo-Inositol hexakisphosphate => Myo-Inositol + 6 Phosphate  (periplasm)
   Genes: k141_234_145
   MetaNetX MNXR102659

182. Propane-1,2-diol:NADP+ 1-oxidoreductase, EC 1.1.1
   H+ + D-Lactaldehyde + NADPH => (R)-Propane-1,2-diol + NADP+  (cytosol)
   Genes: k141_121_24 or k141_246_13
   MetaNetX MNXR103108

183. Phenylpropanoate Dioxygenase, EC 1.14.12.19
   H+ + NADH + O2 + Phenylpropanoate => Cis-3-(3-carboxyethyl)-3,5-cyclohexadiene-1,2-diol + NAD+  (cytosol)
   Genes: k141_40_17 and k141_40_18 and k141_40_19 and k141_40_21
   Rhea 20357, 20358; MetaNetX MNXR103134

184. 2,3-dihydroxyphenylpropionate dehydrogenase, EC 1.3.1.87
   Cis-3-(3-carboxyethyl)-3,5-cyclohexadiene-1,2-diol + NAD+ => 3-(2,3-Dihydroxyphenyl)propanoate + H+ + NADH  (cytosol)
   Genes: k141_40_20
   Rhea 25062, 25063; MetaNetX MNXR97434

185. Ribose 5-phosphate phosphatase
   H2O + Alpha-D-Ribose 5-phosphate => Phosphate + D-Ribose  (periplasm)
   Genes: k141_168_35 or k141_62_17
   MetaNetX MNXR103410

186. L-rhamnose isomerase, EC 5.3.1.14
   L-Rhamnose <=> L-Rhamnulose  (cytosol)
   Genes: k141_0_4
   Rhea 23160, 23161; KEGG R02437; MetaNetX MNXR104038

187. Rhamnulokinase, EC 2.7.1.5
   ATP + L-Rhamnulose => ADP + H+ + L-Rhamnulose 1-phosphate  (cytosol)
   Genes: k141_0_5
   Rhea 20117, 20118; KEGG R03014; MetaNetX MNXR104039

188. Ribulose-5-Phosphate Phosphatase
   H2O + D-Ribulose 5-phosphate => Phosphate + D-Ribulose  (cytosol)
   Genes: k141_61_17

189. Sucrose hydrolyzing enzyme, EC 2.4.1.10, 2.4.1.4, 2.4.1.9, 3.2.1.10, 3.2.1.20, 3.2.1.26, 3.2.1.48
   H2O + Sucrose => D-Fructose + D-Glucose  (cytosol)
   Genes: k141_273_12
   KEGG R00801, R06087; MetaNetX MNXR104638

190. D Tagatose 1 phosphate kinase
   ATP + D-Tagatose-1-phosphate => ADP + 3 H+ + D-Tagatose 1,6-biphosphate  (cytosol)
   Genes: k141_194_31
   MetaNetX MNXR104664

191. L(+)-tartrate dehydratase, EC 4.2.1.32
   L-tartrate => H2O + Oxaloacetate  (cytosol)
   Genes: k141_137_17 and k141_137_18
   Rhea 15413, 15414; KEGG R00339; MetaNetX MNXR104718

192. Taurine dioxygenase, EC 1.14.11.17
   2-Oxoglutarate + O2 + Taurine => Aminoacetaldehyde + CO2 + H+ + Sulfite + Succinate  (cytosol)
   Genes: k141_168_23
   Rhea 15909, 15910; KEGG R05320; MetaNetX MNXR104730

193. Alpha,alpha-trehalase (periplasm), EC 3.2.1.28
   H2O + Trehalose => 2 D-Glucose  (periplasm)
   Genes: k141_105_19
   Rhea 20868, 20869; KEGG R00010, R06103; MetaNetX MNXR95163

194. UDP-N-acetyl-D-galactosamine pyrophosphohydrolase (periplasm), EC 3.6.1.45
   H2O + UDP-N-acetyl-D-galactosamine => N-Acetyl-D-galactosamine 1-phosphate + 2 H+ + UMP  (periplasm)
   Genes: k141_264_3
   MetaNetX MNXR105017

195. N-acetyl-D-galactosamine 1-phosphatase (periplasm), EC 3.1.3.10
   N-Acetyl-D-galactosamine 1-phosphate + H2O => N-Acetyl-D-galactosamine + Phosphate  (periplasm)
   MetaNetX MNXR95233

196. UDP-N-acetyl-D-glucosamine pyrophosphohydrolase (periplasm), EC 3.6.1.45
   H2O + UDP-N-acetyl-D-glucosamine => N-Acetyl-D-glucosamine 1-phosphate + 2 H+ + UMP  (periplasm)
   Genes: k141_264_3
   MetaNetX MNXR105020

197. UDPgalactose pyrophosphohydrolase, EC 3.6.1.45
   H2O + UDPgalactose => Alpha-D-Galactose 1-phosphate + 2 H+ + UMP  (periplasm)
   Genes: k141_264_3
   MetaNetX MNXR105060

198. D-galactose 1-phosphatase, EC 3.1.3.94
   Alpha-D-Galactose 1-phosphate + H2O => D-Galactose + Phosphate  (periplasm)
   Genes: k141_234_132
   Rhea 29315, 29316; KEGG R10622; MetaNetX MNXR99922

199. UDPglucose pyrophosphohydrolase, EC 3.6.1.45, 3.6.1.8, 3.6.1.9
   H2O + UDPglucose => D-Glucose 1-phosphate + 2 H+ + UMP  (periplasm)
   Genes: k141_264_3
   Rhea 29555, 29556; KEGG R00287; MetaNetX MNXR143430

200. UDP-D-glucuronate pyrophosphohydrolase (periplasm)
   H2O + UDP-D-glucuronate => D-Glucuronate 1-phosphate + 2 H+ + UMP  (periplasm)
   Genes: k141_264_3
   Rhea 29559, 29560; MetaNetX MNXR105055

201. Uridine hydrolase, EC 3.2.2.3
   H2O + Uridine => D-Ribose + Uracil  (cytosol)
   Genes: k141_189_24 or k141_227_30 or k141_288_15
   Rhea 15577, 15578; KEGG R01080; MetaNetX MNXR105161

202. Acyl-CoA dehydrogenase (pentanoyl-CoA)
   FAD + Pentanoyl-CoA <=> FADH2 + Pent-2-enoyl-CoA  (cytosol)
   Genes: k141_106_80 or k141_189_33
   Rhea 43456, 43457; MetaNetX MNXR105196

203. Xylose isomerase, EC 5.3.1.5
   D-Xylose <=> D-Xylulose  (cytosol)
   Genes: k141_134_34
   Rhea 22816, 22817; KEGG R01432; MetaNetX MNXR105253

204. Xylulokinase, EC 2.7.1.17
   ATP + D-Xylulose => ADP + H+ + D-Xylulose 5-phosphate  (cytosol)
   Genes: k141_134_33 or k141_189_57
   Rhea 10964, 10965; KEGG R01639; MetaNetX MNXR105255

205. Gamma-glutamyl-gamma aminobutyric acid dehydrogenase, EC 1.2.1.-
   Gamma-glutamyl-gamma-butyraldehyde + H2O + NADP+ <=> Gamma-glutamyl-gamma aminobutyric acid + 2 H+ + NADPH  (cytosol)
   Genes: k141_132_51
   Rhea 28410, 28411; KEGG R07418; MetaNetX MNXR100113

206. Gamma-glutamyl-gamma-aminobutyric acid hydrolase, EC 3.5.1.94
   Gamma-glutamyl-gamma aminobutyric acid + H2O => 4-Aminobutanoate + L-Glutamate  (cytosol)
   Genes: k141_132_49
   Rhea 19737, 19738; KEGG R07419; MetaNetX MNXR100114

207. Gamma glutamyl putrescine synthase, EC 6.3.1.11
   ATP + L-Glutamate + Putrescine => ADP + Gamma-glutamyl-putrescine + H+ + Phosphate  (cytosol)
   Genes: k141_132_48
   MetaNetX MNXR100132

208. Gamma glutamyl putrescine oxidase
   Gamma-glutamyl-putrescine + H2O + O2 => Gamma-glutamyl-gamma-butyraldehyde + Hydrogen peroxide + Ammonium  (cytosol)
   Genes: k141_132_52
   MetaNetX MNXR100131